guanosine ribonucleotides de novo biosynthesis in Klebsiella oxytoca
Subsystem of Klebsiella_oxytoca_Metacyc (JunGeng/Microbiota-D3), a genome-scale metabolic model of Klebsiella oxytoca. It holds 4 reactions and 5 genes.

1. IMP dehydrogenase;inosine-5'-monophosphate dehydrogenase;inosine 5'-monophosphate dehydrogenase, EC 1.1.1.205
   IMP + NAD+ + H2O <=> NADH + H+ + XMP  (system)
   Genes: WP_014230355.1

2. GMP synthase;xanthosine-5'-phosphate:L-glutamine amido-ligase (AMP-forming), EC 6.3.5.2
   ATP + L-glutamine + H2O + XMP => AMP + L-glutamate + GMP + diphosphate + 2 H+  (system)
   Genes: WP_004853173.1

3. GMP kinase;guanylate kinase, EC 2.7.4.8
   ATP + GMP <=> ADP + GDP  (system)
   Genes: WP_004126677.1

4. GDP kinase, EC 2.7.4.6
   ATP + GDP => ADP + GTP  (system)
   Genes: ndk or WP_004848363.1

Genes: WP_014230355.1, WP_004126677.1, WP_004853173.1, ndk, WP_004848363.1